Cardiolipin Biosynthesis CL(22:5(4Z,7Z,10Z,13Z,16Z)/22:5(7Z,10Z,13Z,16Z,19Z)/18:4(6Z,9Z,12Z,15Z)/18:2(9Z,12Z)) (SMP0342087)

Organism: Mus musculus
Category: Metabolite Pathway / Metabolic

Summary:
Cardiolipin (CL) is an important component of the inner mitochondrial membrane where it constitutes about 20% of the total lipid composition. It is essential for the optimal function of numerous enzymes that are involved in mitochondrial energy metabolism (Wikipedia). Cardiolipin biosynthesis occurs mainly in the mitochondria, but there also exists an alternative synthesis route for CDP-diacylglycerol that takes place in the endoplasmic reticulum. This second route may supplement this pathway. All membrane-localized enzymes are coloured dark green in the image. First, dihydroxyacetone phosphate (or glycerone phosphate) from glycolysis is used by the cytosolic enzyme glycerol-3-phosphate dehydrogenase [NAD(+)] to synthesize sn-glycerol 3-phosphate. Second, the mitochondrial outer membrane enzyme glycerol-3-phosphate acyltransferase esterifies an acyl-group to the sn-1 position of sn-glycerol 3-phosphate to form 1-acyl-sn-glycerol 3-phosphate (lysophosphatidic acid or LPA). Third, the enzyme 1-acyl-sn-glycerol-3-phosphate acyltransferase converts LPA into phosphatidic acid (PA or 1,2-diacyl-sn-glycerol 3-phosphate) by esterifying an acyl-group to the sn-2 position of the glycerol backbone. PA is then transferred to the inner mitochondrial membrane to continue cardiolipin synthesis. Fourth, magnesium-dependent phosphatidate cytidylyltransferase catalyzes the conversion of PA into CDP-diacylglycerol. Fifth, CDP-diacylglycerol--glycerol-3-phosphate 3-phosphatidyltransferase synthesizes phosphatidylglycerophosphate (PGP). Sixth, phosphatidylglycerophosphatase and protein-tyrosine phosphatase dephosphorylates PGP to form phosphatidylglycerol (PG). Last, cardiolipin synthase catalyzes the synthesis of cardiolipin by transferring a phosphatidyl group from a second CDP-diacylglycerol to PG. It requires a divalent metal cation cofactor.

References:
PMID 3027100, PMID 3755721, PMID 3015943, PMID 1721057, PMID 16682971, PMID 16141072